Exchange/demand reaction in Lachnospira multipara ATCC 19207
Subsystem of AGORA 1.03 Lachnospira multipara ATCC 19207, a genome-scale metabolic model of Lachnospira multipara ATCC 19207. It holds 140 reactions and 111 genes.

- ATP + H2O → ADP + H+ + phosphate in the cytosol. Demand for ATP, Cytosolic, no gene assigned.
- → DNA replication in the cytosol. DNA replication, encoded by g.209041.CDS.465 and g.209041.CDS.2006 and (g.209041.CDS.1284 or g.209041.CDS.444) and unknown gene and g.209041.CDS.158 and g.209041.CDS.1484 and g.209041.CDS.857 and g.209041.CDS.458 and unknown gene and g.209041.CDS.1413 and unknown gene and g.209041.CDS.973 and g.209041.CDS.1440 and g.209041.CDS.1579 and g.209041.CDS.290 and g.209041.CDS.1578 and g.209041.CDS.1057 and (g.209041.CDS.1991 or g.209041.CDS.987 or g.209041.CDS.1619) and g.209041.CDS.884 and unknown gene and (g.209041.CDS.534 or g.209041.CDS.2227 or g.209041.CDS.1870) and (g.209041.CDS.1427 or g.209041.CDS.43) and g.209041.CDS.1569.
- → Protein biosynthesis in the cytosol. Protein biosynthesis, encoded by g.209041.CDS.149 and g.209041.CDS.221 and g.209041.CDS.1049 and g.209041.CDS.2407 and g.209041.CDS.117 and g.209041.CDS.2155 and g.209041.CDS.2164 and g.209041.CDS.491 and g.209041.CDS.659 and g.209041.CDS.785 and g.209041.CDS.2434 and g.209041.CDS.220 and g.209041.CDS.1201 and g.209041.CDS.448 and unknown gene and g.209041.CDS.846 and g.209041.CDS.1203 and g.209041.CDS.977 and g.209041.CDS.690 and g.209041.CDS.1488 and g.209041.CDS.2425 and g.209041.CDS.371 and g.209041.CDS.913 and g.209041.CDS.1380 and g.209041.CDS.2 and g.209041.CDS.1115 and g.209041.CDS.1921 and g.209041.CDS.427 and g.209041.CDS.144 and unknown gene and g.209041.CDS.267 and g.209041.CDS.419 and g.209041.CDS.2010 and g.209041.CDS.1580 and g.209041.CDS.738 and g.209041.CDS.698 and g.209041.CDS.58 and g.209041.CDS.79 and g.209041.CDS.2214 and g.209041.CDS.1252 and g.209041.CDS.229 and g.209041.CDS.875 and g.209041.CDS.107 and g.209041.CDS.262 and g.209041.CDS.499 and g.209041.CDS.1388 and g.209041.CDS.656 and g.209041.CDS.0 and g.209041.CDS.1914 and g.209041.CDS.384 and g.209041.CDS.945 and g.209041.CDS.889 and g.209041.CDS.928 and g.209041.CDS.456 and g.209041.CDS.1721 and g.209041.CDS.482 and g.209041.CDS.817 and g.209041.CDS.430 and g.209041.CDS.744 and g.209041.CDS.16 and g.209041.CDS.196 and g.209041.CDS.468 and g.209041.CDS.810 and g.209041.CDS.2461 and g.209041.CDS.203 and g.209041.CDS.545 and g.209041.CDS.146 and unknown gene and g.209041.CDS.438 and g.209041.CDS.250 and g.209041.CDS.1821 and g.209041.CDS.360 and g.209041.CDS.101 and g.209041.CDS.900 and (g.209041.CDS.1962 or g.209041.CDS.1392) and g.209041.CDS.923 and g.209041.CDS.933.
- → RNA transcription in the cytosol. RNA transcription, encoded by unknown gene and g.209041.CDS.1303 and g.209041.CDS.848 and g.209041.CDS.551 and g.209041.CDS.1343 and g.209041.CDS.543 and unknown gene and g.209041.CDS.685 and g.209041.CDS.1541 and g.209041.CDS.1076 and (g.209041.CDS.248 or g.209041.CDS.1359) and unknown gene and g.209041.CDS.926.
Boundary reactions, cytosol, leaves the system: 2-(Hydroxymethyl)phenol; 5-Methylthio-D-ribose; L-homocysteine.
Boundary reactions, cytosol, both ways: 4,5-dihydroxy-2,3-pentanedione; Produced biomass; Peptidoglycan polymer (n-1 subunits).
Boundary reactions, extracellular space, both ways: 1,2-Diacyl-sn-glycerol (dioctadecanoyl, n-C18:0); meso-2,6-Diaminoheptanedioate; 2-Demethylmenaquinone 8; 2-Oxobutanoate; L-cysteate(1-); acetate; acetaldehyde; N-acetyl-D-glucosamine; Adenine; Adenosine; L-alanine; L-alanyl-L-aspartate; L-alanyl-L-glutamine; L-alanyl-L-glutamate; L-alanylglycine; L-alanyl-L-histidine; L-alanyl-L-leucine; L-alanyl-L-threonine; L-arabinose; Arbutin; L-argininium(1+); L-asparagine; L-aspartate(1-); Biotin; butanesulfonate; calcium(2+); Cadmium; cellobiose; L-cysteinylglycine; Chloride; carbon dioxide; Co2+; chromate; cytosine; Cu2+; L-cysteine; Cytidine; 2-deoxyadenosine; Deoxycytidine; Deoxyguanosine; ethanesulfonate; ethanol; Fe2+; Fe3+; Folate; Formate; D-Fructose; Fumarate; D-Galactose; galactitol; D-Glucosamine; glycolaldehyde; D-glucose; L-glutamine; L-glutamate(1-); Glycine; Glycyl-L-asparagine; Glycyl-L-aspartate; Glycerol; Gly-Cys; Glycyl-L-glutamine; Glycyl-L-glutamate; Glycylleucine; Glycyl-L-methionine; Glycylphenylalanine; Glycylproline; Glycyl-L-tyrosine; Guanine; proton; Hydrogen; Water; hexanesulfonate; Hg2+; L-histidine; Hypoxanthine; indole-3-acetate; Isethionic acid; potassium; (S)-lactate; L-leucine; L-lysinium(1+); Maltose; Maltohexaose; maltotriose; D-Mannose; Melibiose; L-methionine; L-methionyl-L-alanine; magnesium; Mn2+; D-Mannitol; 3-(n-Morpholino)Propanesulfonic Acid; Menaquinone 8; methanesulfonate; Nitrogen; Sodium; Nicotinate; Ammonium; Nitrate; O2; Ornithine; Lead; L-phenylalanine; Protoheme; hydrogenphosphate; propionate; L-proline; Pyridoxamine; Pyridoxal; Pyridoxine; Ubiquinone-8; Riboflavin; Salicin; D-glucitol; L-serine; Siroheme; sulfate; Spermidine; Succinate; Sucrose; sulfoacetate; Taurine; Thiamin; L-threonine; Thymidine; Trehalose; L-tyrosine; uracil; L-valine; Zinc.

Genes: g.209041.CDS.465, g.209041.CDS.2006, g.209041.CDS.1284, g.209041.CDS.444, g.209041.CDS.158, g.209041.CDS.1484, g.209041.CDS.857, g.209041.CDS.458, g.209041.CDS.1413, g.209041.CDS.973, g.209041.CDS.1440, g.209041.CDS.1579, g.209041.CDS.290, g.209041.CDS.1578, g.209041.CDS.1057, g.209041.CDS.1991, g.209041.CDS.987, g.209041.CDS.1619, g.209041.CDS.884, g.209041.CDS.534, g.209041.CDS.2227, g.209041.CDS.1870, g.209041.CDS.1427, g.209041.CDS.43, g.209041.CDS.1569, g.209041.CDS.149, g.209041.CDS.221, g.209041.CDS.1049, g.209041.CDS.2407, g.209041.CDS.117, g.209041.CDS.2155, g.209041.CDS.2164, g.209041.CDS.491, g.209041.CDS.659, g.209041.CDS.785, g.209041.CDS.2434, g.209041.CDS.220, g.209041.CDS.1201, g.209041.CDS.448, g.209041.CDS.846, g.209041.CDS.1203, g.209041.CDS.977, g.209041.CDS.690, g.209041.CDS.1488, g.209041.CDS.2425, g.209041.CDS.371, g.209041.CDS.913, g.209041.CDS.1380, g.209041.CDS.2, g.209041.CDS.1115, g.209041.CDS.1921, g.209041.CDS.427, g.209041.CDS.144, g.209041.CDS.267, g.209041.CDS.419, g.209041.CDS.2010, g.209041.CDS.1580, g.209041.CDS.738, g.209041.CDS.698, g.209041.CDS.58, g.209041.CDS.79, g.209041.CDS.2214, g.209041.CDS.1252, g.209041.CDS.229, g.209041.CDS.875, g.209041.CDS.107, g.209041.CDS.262, g.209041.CDS.499, g.209041.CDS.1388, g.209041.CDS.656, g.209041.CDS.0, g.209041.CDS.1914, g.209041.CDS.384, g.209041.CDS.945, g.209041.CDS.889, g.209041.CDS.928, g.209041.CDS.456, g.209041.CDS.1721, g.209041.CDS.482, g.209041.CDS.817, g.209041.CDS.430, g.209041.CDS.744, g.209041.CDS.16, g.209041.CDS.196, g.209041.CDS.468, g.209041.CDS.810, g.209041.CDS.2461, g.209041.CDS.203, g.209041.CDS.545, g.209041.CDS.146, g.209041.CDS.438, g.209041.CDS.250, g.209041.CDS.1821, g.209041.CDS.360, g.209041.CDS.101, g.209041.CDS.900, g.209041.CDS.1962, g.209041.CDS.1392, g.209041.CDS.923, g.209041.CDS.933, g.209041.CDS.1303, g.209041.CDS.848, g.209041.CDS.551, g.209041.CDS.1343, g.209041.CDS.543, g.209041.CDS.685, g.209041.CDS.1541, g.209041.CDS.1076, g.209041.CDS.248, g.209041.CDS.1359, g.209041.CDS.926